SRR9220350.asm1 (Gibbons-Lab/2021_microbiome_course_data): Transport, Outer Membrane Porin (part 1 of 2)
Organism: an organism or community that the file does not name
285 reactions and 13 genes.
The model file names no subsystems; reactions are grouped by the subsystem or pathway that their identifiers have in BiGG, VMH, KEGG or MetaCyc, so a group may be only a fragment of its pathway.

1. (R)-Propane-1,2-diol transport via diffusion (extracellular to periplasm)
   (R)-Propane-1,2-diol [extracellular space] <-> (R)-Propane-1,2-diol [periplasm]
   Genes: k141_114_60 or k141_149_22 or k141_15_21 or k141_47_41
   MetaNetX MNXR94683

2. (S)-Propane-1,2-diol transport via diffusion (extracellular to periplasm)
   (S)-Propane-1,2-diol [extracellular space] <-> (S)-Propane-1,2-diol [periplasm]
   Genes: k141_114_60 or k141_149_22 or k141_15_21 or k141_47_41
   MetaNetX MNXR94684

3. 23cAMP transport via diffusion (extracellular to periplasm)
   2',3'-Cyclic AMP [extracellular space] <-> 2',3'-Cyclic AMP [periplasm]
   Genes: k141_114_60 or k141_149_22 or k141_15_21 or k141_47_41 or k141_88_2
   MetaNetX MNXR94718

4. 23cCMP transport via diffusion (extracellular to periplasm)
   2',3'-Cyclic CMP [extracellular space] <-> 2',3'-Cyclic CMP [periplasm]
   Genes: k141_114_60 or k141_149_22 or k141_15_21 or k141_47_41 or k141_88_2
   MetaNetX MNXR94720

5. 23cGMP transport via diffusion (extracellular to periplasm)
   2',3'-Cyclic GMP [extracellular space] <-> 2',3'-Cyclic GMP [periplasm]
   Genes: k141_114_60 or k141_149_22 or k141_15_21 or k141_47_41 or k141_88_2
   MetaNetX MNXR94721

6. 23cUMP transport via diffusion (extracellular to periplasm)
   2',3'-Cyclic UMP [extracellular space] <-> 2',3'-Cyclic UMP [periplasm]
   Genes: k141_114_60 or k141_149_22 or k141_15_21 or k141_47_41 or k141_88_2
   MetaNetX MNXR94726

7. 2,3-diaminopropionate transport via diffusion
   2,3-diaminopropionate [extracellular space] <-> 2,3-diaminopropionate [periplasm]
   Genes: k141_114_60 or k141_149_22 or k141_15_21 or k141_47_41 or k141_88_2
   MetaNetX MNXR94728

8. Meso-2,6-Diaminoheptanedioate transport via diffusion (extracellular to periplasm)
   Meso-2,6-Diaminoheptanedioate [extracellular space] <-> Meso-2,6-Diaminoheptanedioate [periplasm]
   Genes: k141_114_60 or k141_149_22 or k141_15_21 or k141_47_41 or k141_88_2
   MetaNetX MNXR94741

9. D Glycerate 2 phosphate transport via diffusion extracellular to periplasm
   D-Glycerate 2-phosphate [extracellular space] <-> D-Glycerate 2-phosphate [periplasm]
   Genes: k141_114_60 or k141_149_22 or k141_15_21 or k141_47_41
   MetaNetX MNXR94826

10. Dihydroxyphenylacetaldehyde transport via diffusion (extracellular to periplasm)
   3,4-Dihydroxyphenylacetaldehyde [extracellular space] <-> 3,4-Dihydroxyphenylacetaldehyde [periplasm]
   Genes: k141_114_60 or k141_149_22 or k141_15_21 or k141_47_41 or k141_88_2
   MetaNetX MNXR94848

11. 3AMP transport via diffusion (extracellular to periplasm)
   3 AMP [extracellular space] <-> 3 AMP [periplasm]
   Genes: k141_114_60 or k141_149_22 or k141_15_21 or k141_47_41 or k141_88_2
   MetaNetX MNXR94857

12. 3CMP transport via diffusion (extracellular to periplasm)
   3 CMP [extracellular space] <-> 3 CMP [periplasm]
   Genes: k141_114_60 or k141_149_22 or k141_15_21 or k141_47_41 or k141_88_2
   MetaNetX MNXR94861

13. 3GMP transport via diffusion (extracellular to periplasm)
   Guanosine 3 phosphate [extracellular space] <-> Guanosine 3 phosphate [periplasm]
   Genes: k141_114_60 or k141_149_22 or k141_15_21 or k141_47_41 or k141_88_2
   MetaNetX MNXR94868

14. LalaDgluMdap (tripeptide) transport via diffusion (extracellular to periplasm)
   L-alanine-D-glutamate-meso-2,6-diaminoheptanedioate [extracellular space] <-> L-alanine-D-glutamate-meso-2,6-diaminoheptanedioate [periplasm]
   Genes: k141_114_60 or k141_149_22 or k141_15_21 or k141_47_41 or k141_88_2
   MetaNetX MNXR94971

15. 3 Phospho D glycerate transport via diffusion extracellular to periplasm
   3-Phospho-D-glycerate [extracellular space] <-> 3-Phospho-D-glycerate [periplasm]
   Genes: k141_114_60 or k141_149_22 or k141_15_21 or k141_47_41
   MetaNetX MNXR94974

16. 3UMP transport via diffusion (extracellular to periplasm)
   3 UMP [extracellular space] <-> 3 UMP [periplasm]
   Genes: k141_114_60 or k141_149_22 or k141_15_21 or k141_47_41 or k141_88_2
   MetaNetX MNXR94983

17. 3 hydroxyphenylacetic acid transport via diffusion extracellular to periplasm
   3 Hydroxyphenylacetic acid C8H8O3 [extracellular space] <-> 3 Hydroxyphenylacetic acid C8H8O3 [periplasm]
   Genes: k141_114_60 or k141_149_22 or k141_15_21 or k141_47_41
   MetaNetX MNXR94986

18. 4-hydroxyphenylacetaldehyde transport via diffusion (extracellular to periplasm)
   4-Hydroxyphenylacetaldehyde [extracellular space] <-> 4-Hydroxyphenylacetaldehyde [periplasm]
   Genes: k141_114_60 or k141_149_22 or k141_15_21 or k141_47_41 or k141_88_2
   MetaNetX MNXR95017

19. LalaDgluMdapDala (pentapeptide) transport via diffusion (extracellular to periplasm)
   L-alanine-D-glutamate-meso-2,6-diaminoheptanedioate-D-alanine [extracellular space] <-> L-alanine-D-glutamate-meso-2,6-diaminoheptanedioate-D-alanine [periplasm]
   Genes: k141_114_60 or k141_149_22 or k141_15_21 or k141_47_41 or k141_88_2
   MetaNetX MNXR95051

20. 4 hydroxyphenylacetate transport via diffusion extracellular to periplasm
   4 Hydroxyphenylacetic acid C8H8O3 [extracellular space] <-> 4 Hydroxyphenylacetic acid C8H8O3 [periplasm]
   Genes: k141_114_60 or k141_149_22 or k141_15_21 or k141_47_41
   Rhea 33175, 33176; MetaNetX MNXR137954

21. 5-Dehydro-D-gluconate transport via diffusion (extracellular to periplasm)
   5-Dehydro-D-gluconate [extracellular space] <-> 5-Dehydro-D-gluconate [periplasm]
   Genes: k141_114_60 or k141_149_22 or k141_15_21 or k141_47_41 or k141_88_2
   MetaNetX MNXR95067

22. 5-Methylthio-D-ribose transport via proton diffusion (extracellular to periplasm)
   5-Methylthio-D-ribose [extracellular space] <-> 5-Methylthio-D-ribose [periplasm]
   Genes: k141_114_60 or k141_149_22 or k141_15_21 or k141_47_41
   Rhea 34955, 34956; MetaNetX MNXR95091

23. 4-aminobutyrate transport via diffusion (extracellular to periplasm)
   4-Aminobutanoate [extracellular space] <-> 4-Aminobutanoate [periplasm]
   Genes: k141_114_60 or k141_149_22 or k141_15_21 or k141_47_41 or k141_88_2
   Rhea 35035, 35036; MetaNetX MNXR94993

24. Acetoacetate transport via diffusion (extracellular to periplasm)
   Acetoacetate [extracellular space] <-> Acetoacetate [periplasm]
   Genes: k141_114_60 or k141_149_22 or k141_15_21 or k141_47_41
   Rhea 29751, 29752; MetaNetX MNXR95208

25. Acetaldehyde transport via diffusion (extracellular to periplasm)
   Acetaldehyde [extracellular space] <-> Acetaldehyde [periplasm]
   Genes: k141_114_60 or k141_149_22 or k141_15_21 or k141_47_41 or k141_88_2
   MetaNetX MNXR95212

26. N-acetyl-D-galactosamine 1-phosphate transport via diffusion (extracellular to periplasm)
   N-Acetyl-D-galactosamine 1-phosphate [extracellular space] <-> N-Acetyl-D-galactosamine 1-phosphate [periplasm]
   Genes: k141_114_60 or k141_149_22 or k141_15_21 or k141_47_41 or k141_88_2
   MetaNetX MNXR95234

27. N-acetyl-D-galactosamine transport via diffusion (extracellular to periplasm)
   N-Acetyl-D-galactosamine [extracellular space] <-> N-Acetyl-D-galactosamine [periplasm]
   Genes: k141_114_60 or k141_149_22 or k141_15_21 or k141_47_41 or k141_88_2
   MetaNetX MNXR95244

28. N-acetyl-D-glucosamine 1-phosphate transport via diffusion (extracellular to periplasm)
   N-Acetyl-D-glucosamine 1-phosphate [extracellular space] <-> N-Acetyl-D-glucosamine 1-phosphate [periplasm]
   Genes: k141_114_60 or k141_149_22 or k141_15_21 or k141_47_41 or k141_88_2
   MetaNetX MNXR95246

29. N-Acetyl-D-glucosamine transport via diffusion (extracellular to periplasm)
   N-Acetyl-D-glucosamine [extracellular space] <-> N-Acetyl-D-glucosamine [periplasm]
   Genes: k141_114_60 or k141_149_22 or k141_15_21 or k141_47_41 or k141_88_2
   MetaNetX MNXR95252

30. N-acetyl-D-mannosamine transport via diffusion (extracellular to periplasm)
   N-Acetyl-D-mannosamine [extracellular space] <-> N-Acetyl-D-mannosamine [periplasm]
   Genes: k141_114_60 or k141_149_22 or k141_15_21 or k141_47_41 or k141_88_2
   MetaNetX MNXR95277

31. N-acetylmuramate transport via diffusion (extracellular to periplasm)
   N-Acetylmuramate [extracellular space] -> N-Acetylmuramate [periplasm]
   Genes: k141_114_60 or k141_149_22 or k141_15_21 or k141_47_41 or k141_88_2
   MetaNetX MNXR95279

32. Cisaconitat transport via diffusion extracellular to periplasm
   Cis-Aconitate [extracellular space] <-> Cis-Aconitate [periplasm]
   Genes: k141_114_60 or k141_149_22 or k141_15_21 or k141_47_41
   MetaNetX MNXR95381

33. O-Acetyl-L-serine transport via diffusion (extracellular to periplasm)
   O-Acetyl-L-serine [extracellular space] <-> O-Acetyl-L-serine [periplasm]
   Genes: k141_114_60 or k141_149_22 or k141_15_21 or k141_47_41 or k141_88_2
   Rhea 29659, 29660; MetaNetX MNXR95416

34. Acetate transport via diffusion (extracellular to periplasm)
   Acetate [extracellular space] <-> Acetate [periplasm]
   Genes: k141_114_60 or k141_149_22 or k141_15_21 or k141_47_41 or k141_88_2
   Rhea 27814, 27815; MetaNetX MNXR95431

35. Adenine transport via diffusion (extracellular to periplasm)
   Adenine [extracellular space] <-> Adenine [periplasm]
   Genes: k141_114_60 or k141_149_22 or k141_15_21 or k141_47_41 or k141_88_2
   MetaNetX MNXR95445

36. AEP transport via diffusion extracellular to periplasm
   2-Aminoethylphosphonate [extracellular space] <-> 2-Aminoethylphosphonate [periplasm]
   Genes: k141_114_60 or k141_149_22 or k141_15_21 or k141_47_41
   MetaNetX MNXR95499

37. Agmatine transport via diffusion (extracellular to periplasm)
   Agmatine [extracellular space] <-> Agmatine [periplasm]
   Genes: k141_114_60 or k141_149_22 or k141_15_21 or k141_47_41 or k141_88_2
   MetaNetX MNXR95556

38. Aminoimidazole riboside transport via diffusion extracellular to periplasm
   Aminoimidazole-riboside [extracellular space] <-> Aminoimidazole-riboside [periplasm]
   Genes: k141_114_60 or k141_149_22 or k141_15_21 or k141_47_41
   MetaNetX MNXR95648

39. Alpha-ketoglutarate transport via diffusion (extracellular to periplasm)
   2-Oxoglutarate [extracellular space] <-> 2-Oxoglutarate [periplasm]
   Genes: k141_114_60 or k141_149_22 or k141_15_21 or k141_47_41 or k141_88_2
   MetaNetX MNXR95663

40. D-alanyl-D-alanine (DalaDala) transport via diffusion (extracellular to periplasm)
   D-Alanyl-D-alanine [extracellular space] <-> D-Alanyl-D-alanine [periplasm]
   Genes: k141_114_60 or k141_149_22 or k141_15_21 or k141_47_41 or k141_88_2
   MetaNetX MNXR95679

41. L-alanine transport via diffusion (extracellular to periplasm)
   L-Alanine [extracellular space] <-> L-Alanine [periplasm]
   Genes: k141_114_60 or k141_149_22 or k141_15_21 or k141_47_41 or k141_88_2
   MetaNetX MNXR95706

42. Allantoin transport via diffusion (extracellular to periplasm)
   Allantoin [extracellular space] <-> Allantoin [periplasm]
   Genes: k141_114_60 or k141_149_22 or k141_15_21 or k141_47_41
   MetaNetX MNXR95771

43. Allose transport via diffusion (extracellular to periplasm)
   D-Allose [extracellular space] <-> D-Allose [periplasm]
   Genes: k141_114_60 or k141_149_22 or k141_15_21 or k141_47_41 or k141_88_2
   MetaNetX MNXR95776

44. AMP transport via diffusion (extracellular to periplasm)
   AMP [extracellular space] <-> AMP [periplasm]
   Genes: k141_114_60 or k141_149_22 or k141_15_21 or k141_47_41 or k141_88_2
   MetaNetX MNXR95830

45. GlcNAc-anhMurNAc transport via diffusion (extracellular to periplasm)
   N-Acetyl-D-glucosamine(anhydrous)N-Acetylmuramic acid [extracellular space] <-> N-Acetyl-D-glucosamine(anhydrous)N-Acetylmuramic acid [periplasm]
   Genes: k141_114_60 or k141_149_22 or k141_15_21 or k141_47_41 or k141_88_2
   MetaNetX MNXR95839

46. Arbutin transport via diffusion (extracellular to periplasm)
   Arbutin [extracellular space] -> Arbutin [periplasm]
   Genes: k141_114_60 or k141_149_22 or k141_15_21 or k141_47_41
   Rhea 35023, 35024; MetaNetX MNXR95933

47. L-arabinose transport via diffusion (extracellular to periplasm)
   L-Arabinose [extracellular space] <-> L-Arabinose [periplasm]
   Genes: k141_114_60 or k141_149_22 or k141_15_21 or k141_47_41 or k141_88_2
   MetaNetX MNXR95913

48. L-arginine transport via diffusion (extracellular to periplasm)
   L-Arginine [extracellular space] <-> L-Arginine [periplasm]
   Genes: k141_114_60 or k141_149_22 or k141_15_21 or k141_47_41 or k141_88_2
   Rhea 32143, 32144; MetaNetX MNXR95951

49. L-ascorbate transport via diffusion (extracellular to periplasm)
   L-Ascorbate [extracellular space] <-> L-Ascorbate [periplasm]
   Genes: k141_114_60 or k141_149_22 or k141_15_21 or k141_47_41 or k141_88_2
   MetaNetX MNXR138070

50. L-asparagine transport via diffusion (extracellular to periplasm)
   L-Asparagine [extracellular space] <-> L-Asparagine [periplasm]
   Genes: k141_114_60 or k141_149_22 or k141_15_21 or k141_47_41 or k141_88_2
   MetaNetX MNXR96069

51. Arsenite transport via diffusion (extracellular to periplasm)
   Arsenite [extracellular space] <-> Arsenite [periplasm]
   Genes: k141_114_60 or k141_149_22 or k141_15_21 or k141_47_41 or k141_88_2
   MetaNetX MNXR96073

52. L-aspartate transport via diffusion (extracellular to periplasm)
   L-Aspartate [extracellular space] <-> L-Aspartate [periplasm]
   Genes: k141_114_60 or k141_149_22 or k141_15_21 or k141_47_41 or k141_88_2
   MetaNetX MNXR96107

53. Beta-alanine transport via diffusion (extracellular to periplasm)
   Beta-Alanine [extracellular space] <-> Beta-Alanine [periplasm]
   Genes: k141_114_60 or k141_149_22 or k141_15_21 or k141_47_41 or k141_88_2
   MetaNetX MNXR95682

54. Butanesulfonate transport via diffusion (extracellular to periplasm)
   Butanesulfonate [extracellular space] <-> Butanesulfonate [periplasm]
   Genes: k141_114_60 or k141_149_22 or k141_15_21 or k141_47_41 or k141_88_2
   MetaNetX MNXR96351

55. Butyrate transport via diffusion (extracellular to periplasm)
   Butyrate (n-C4:0) [extracellular space] <-> Butyrate (n-C4:0) [periplasm]
   Genes: k141_114_60 or k141_149_22 or k141_15_21 or k141_47_41 or k141_88_2
   MetaNetX MNXR96352

56. Calcium (Ca+2) transport via diffusion (extracellular to periplasm), EC 3.6.3.8
   Calcium [extracellular space] <-> Calcium [periplasm]
   Genes: k141_114_60 or k141_149_22 or k141_15_21 or k141_47_41 or k141_88_2
   Rhea 29671, 29672; MetaNetX MNXR96436

57. Cadmium (Cd+2) transport via diffusion (extracellular to periplasm)
   Cadmium [extracellular space] <-> Cadmium [periplasm]
   Genes: k141_114_60 or k141_149_22 or k141_15_21 or k141_47_41 or k141_88_2
   Rhea 28707, 28708; MetaNetX MNXR96499

58. L-Cysteinylglycine transport via diffusion (extracellular to periplasm)
   Cys Gly [extracellular space] <-> Cys Gly [periplasm]
   Genes: k141_114_60 or k141_149_22 or k141_15_21 or k141_47_41 or k141_88_2
   MetaNetX MNXR96658

59. Choline transport via diffusion (extracellular to periplasm)
   Choline [extracellular space] <-> Choline [periplasm]
   Genes: k141_114_60 or k141_149_22 or k141_15_21 or k141_47_41 or k141_88_2
   Rhea 32751, 32752; MetaNetX MNXR96693

60. Chitobiose transport via diffusion (extracellular to periplasm)
   N,N'-diacetylchitobiose [extracellular space] <-> N,N'-diacetylchitobiose [periplasm]
   Genes: k141_114_60 or k141_149_22 or k141_15_21 or k141_190_91 or k141_47_41
   MetaNetX MNXR138171

61. Citrate transport via diffusion (extracellular to periplasm)
   Citrate [extracellular space] <-> Citrate [periplasm]
   Genes: k141_114_60 or k141_149_22 or k141_15_21 or k141_47_41
   Rhea 33183, 33184; MetaNetX MNXR96756

62. Cellobiose transport transport via diffusion extracellular to periplasm
   Cellobiose [extracellular space] <-> Cellobiose [periplasm]
   Genes: k141_114_60 or k141_149_22 or k141_15_21 or k141_47_41
   MetaNetX MNXR96760

63. Chloride (Cl-1) transport via diffusion (extracellular to periplasm)
   Chloride [extracellular space] <-> Chloride [periplasm]
   Genes: k141_114_60 or k141_149_22 or k141_15_21 or k141_47_41 or k141_88_2
   Rhea 29823, 29824; MetaNetX MNXR96797

64. CMP transport via diffusion (extracellular to periplasm)
   CMP [extracellular space] <-> CMP [periplasm]
   Genes: k141_114_60 or k141_149_22 or k141_15_21 or k141_47_41 or k141_88_2
   MetaNetX MNXR96806

65. Chloramphenicol transport via diffusion (extracellular to periplasm)
   Chloramphenicol [extracellular space] <-> Chloramphenicol [periplasm]
   Genes: k141_114_60 or k141_149_22 or k141_15_21 or k141_47_41
   Rhea 35287, 35288; MetaNetX MNXR96808

66. CO2 transport via diffusion (extracellular to periplasm)
   CO2 [extracellular space] <-> CO2 [periplasm]
   Genes: k141_114_60 or k141_149_22 or k141_15_21 or k141_47_41 or k141_88_2 (can also be spontaneous)
   MetaNetX MNXR96810

67. Cobalt (Co+2) transport via diffusion (extracellular to periplasm)
   Co2+ [extracellular space] <-> Co2+ [periplasm]
   Genes: k141_114_60 or k141_149_22 or k141_15_21 or k141_47_41 or k141_88_2
   Rhea 28578, 28579; MetaNetX MNXR96821

68. L-carnitine transport via diffusion (extracellular to periplasm)
   L-Carnitine [extracellular space] <-> L-Carnitine [periplasm]
   Genes: k141_114_60 or k141_149_22 or k141_15_21 or k141_47_41 or k141_88_2
   Rhea 34959, 34960; MetaNetX MNXR96906

69. Cytosine transport via diffusion (extracellular to periplasm)
   Cytosine [extracellular space] <-> Cytosine [periplasm]
   Genes: k141_114_60 or k141_149_22 or k141_15_21 or k141_47_41 or k141_88_2
   MetaNetX MNXR96928

70. Copper (Cu+2) transport via diffusion (extracellular to periplasm)
   Copper [extracellular space] <-> Copper [periplasm]
   Genes: k141_114_60 or k141_149_22 or k141_15_21 or k141_47_41 or k141_88_2
   Rhea 28703, 28704; MetaNetX MNXR96951

71. Copper (Cu+1) transport via diffusion (extracellular to periplasm)
   Cu+ [extracellular space] <-> Cu+ [periplasm]
   Genes: k141_114_60 or k141_149_22 or k141_15_21 or k141_47_41 or k141_88_2
   MetaNetX MNXR96954

72. Cyanide transport via diffusion (extracellular to periplasm)
   Hydrogen cyanide [extracellular space] <-> Hydrogen cyanide [periplasm]
   Genes: k141_114_60 or k141_149_22 or k141_15_21 or k141_47_41 or k141_88_2
   MetaNetX MNXR96957

73. Cyanate transport via diffusion (extracellular to periplasm)
   Cyanate [extracellular space] <-> Cyanate [periplasm]
   Genes: k141_114_60 or k141_149_22 or k141_15_21 or k141_47_41 or k141_88_2
   MetaNetX MNXR96963

74. D-cysteine transport via diffusion (extracellular to periplasm)
   D-Cysteine [extracellular space] <-> D-Cysteine [periplasm]
   Genes: k141_114_60 or k141_149_22 or k141_15_21 or k141_47_41 or k141_88_2
   MetaNetX MNXR96997

75. L-cysteine transport via diffusion (extracellular to periplasm)
   L-Cysteine [extracellular space] <-> L-Cysteine [periplasm]
   Genes: k141_114_60 or k141_149_22 or k141_15_21 or k141_47_41 or k141_88_2
   Rhea 29655, 29656; MetaNetX MNXR97029

76. Cytidine transport via diffusion (extracellular to periplasm)
   Cytidine [extracellular space] <-> Cytidine [periplasm]
   Genes: k141_114_60 or k141_149_22 or k141_15_21 or k141_47_41 or k141_88_2
   MetaNetX MNXR97043

77. D-Alanine transport via diffusion (extracellular to periplasm)
   D-Alanine [extracellular space] <-> D-Alanine [periplasm]
   Genes: k141_114_60 or k141_149_22 or k141_15_21 or k141_47_41 or k141_88_2
   MetaNetX MNXR95702

78. DAMP transport via diffusion (extracellular to periplasm)
   DAMP [extracellular space] <-> DAMP [periplasm]
   Genes: k141_114_60 or k141_149_22 or k141_15_21 or k141_47_41 or k141_88_2
   MetaNetX MNXR97136

79. 1,5-Diaminopentane transport via diffusion (extracellular to periplasm)
   1,5-Diaminopentane [extracellular space] <-> 1,5-Diaminopentane [periplasm]
   Genes: k141_114_60 or k141_149_22 or k141_15_21 or k141_47_41 or k141_88_2
   MetaNetX MNXR97147

80. D-arabinose transport via diffusion (extracellular to periplasm)
   D Arabinose [extracellular space] <-> D Arabinose [periplasm]
   Genes: k141_114_60 or k141_149_22 or k141_15_21 or k141_47_41
   MetaNetX MNXR95912

81. Decanoate transport via diffusion (extracellular to periplasm)
   Decanoate (n-C10:0) [extracellular space] <-> Decanoate (n-C10:0) [periplasm]
   Genes: k141_114_60 or k141_149_22 or k141_15_21 or k141_47_41 or k141_88_2
   MetaNetX MNXR97181

82. DCMP transport via diffusion (extracellular to periplasm)
   DCMP [extracellular space] <-> DCMP [periplasm]
   Genes: k141_114_60 or k141_149_22 or k141_15_21 or k141_47_41 or k141_88_2
   MetaNetX MNXR97186

83. 2-dehydro-3-deoxy-D-gluconate transport via diffusion (extracellular to periplasm)
   2-Dehydro-3-deoxy-D-gluconate [extracellular space] <-> 2-Dehydro-3-deoxy-D-gluconate [periplasm]
   Genes: k141_114_60 or k141_149_22 or k141_15_21 or k141_47_41 or k141_88_2
   MetaNetX MNXR138208

84. DGMP transport via diffusion (extracellular to periplasm)
   DGMP [extracellular space] <-> DGMP [periplasm]
   Genes: k141_114_60 or k141_149_22 or k141_15_21 or k141_47_41 or k141_88_2
   MetaNetX MNXR97322

85. Deoxyguanosine transport via diffusion (extracellular to periplasm)
   Deoxyguanosine [extracellular space] <-> Deoxyguanosine [periplasm]
   Genes: k141_114_60 or k141_149_22 or k141_15_21 or k141_47_41 or k141_88_2
   MetaNetX MNXR97324

86. Dihydroxyacetone transport via diffusion (extracellular to periplasm)
   Dihydroxyacetone [extracellular space] <-> Dihydroxyacetone [periplasm]
   Genes: k141_114_60 or k141_149_22 or k141_15_21 or k141_47_41 or k141_88_2
   MetaNetX MNXR97367

87. DIMP transport via diffusion (extracellular to periplasm)
   DIMP C10H12N4O7P [extracellular space] <-> DIMP C10H12N4O7P [periplasm]
   Genes: k141_114_60 or k141_149_22 or k141_15_21 or k141_47_41 or k141_88_2
   MetaNetX MNXR97463

88. Deoxyinosine transport via diffusion (extracellular to periplasm)
   Deoxyinosine [extracellular space] <-> Deoxyinosine [periplasm]
   Genes: k141_114_60 or k141_149_22 or k141_15_21 or k141_47_41 or k141_88_2
   MetaNetX MNXR97466

89. Dimethyl sulfoxide transport via diffusion (extracellular to periplasm)
   Dimethyl sulfoxide [extracellular space] <-> Dimethyl sulfoxide [periplasm]
   Genes: k141_114_60 or k141_149_22 or k141_15_21 or k141_47_41 or k141_88_2
   Rhea 29699, 29700; MetaNetX MNXR97533

90. Dimethyl sulfide transport via diffusion (extracellular to periplasm)
   Dimethyl sulfide [extracellular space] <-> Dimethyl sulfide [periplasm]
   Genes: k141_114_60 or k141_149_22 or k141_15_21 or k141_47_41 or k141_88_2
   MetaNetX MNXR97534

91. Dopamine transport via diffusion (extracellular to periplasm)
   Dopamine [extracellular space] <-> Dopamine [periplasm]
   Genes: k141_114_60 or k141_149_22 or k141_15_21 or k141_47_41 or k141_88_2
   MetaNetX MNXR97758

92. Doxorubicin transport via diffusion (extracellular to periplasm)
   Doxorubicin [extracellular space] <-> Doxorubicin [periplasm]
   Genes: k141_114_60 or k141_149_22 or k141_15_21 or k141_47_41
   Rhea 35079, 35080; MetaNetX MNXR97760

93. Deoxyribose transport via diffusion extracellular to periplasm
   Deoxyribose [extracellular space] <-> Deoxyribose [periplasm]
   Genes: k141_114_60 or k141_149_22 or k141_15_21 or k141_47_41
   MetaNetX MNXR97783

94. D-serine transport via diffusion (extracellular to periplasm)
   D-Serine [extracellular space] <-> D-Serine [periplasm]
   Genes: k141_114_60 or k141_149_22 or k141_15_21 or k141_47_41 or k141_88_2
   Rhea 29455, 29456; MetaNetX MNXR97799

95. DTMP transport via diffusion (extracellular to periplasm)
   DTMP [extracellular space] <-> DTMP [periplasm]
   Genes: k141_114_60 or k141_149_22 or k141_15_21 or k141_47_41 or k141_88_2
   MetaNetX MNXR97806

96. DUMP transport via diffusion (extracellular to periplasm)
   DUMP [extracellular space] <-> DUMP [periplasm]
   Genes: k141_114_60 or k141_149_22 or k141_15_21 or k141_47_41 or k141_88_2
   MetaNetX MNXR97813

97. D-xylonate transport via diffusion (extracellular)
   D-Xylonate [extracellular space] <-> D-Xylonate [periplasm]
   Genes: k141_114_60 or k141_149_22 or k141_15_21

98. D-lactate transport via diffusion (extracellular to periplasm)
   D-Lactate [extracellular space] <-> D-Lactate [periplasm]
   Genes: k141_114_60 or k141_149_22 or k141_15_21 or k141_47_41 or k141_88_2
   MetaNetX MNXR97840

99. Ethanolamine transport via diffusion (extracellular)
   Ethanolamine [extracellular space] <-> Ethanolamine [periplasm]
   Genes: k141_114_60 or k141_149_22 or k141_15_21 or k141_47_41 or k141_88_2
   Rhea 32747, 32748; MetaNetX MNXR97974

100. Ethanesulfonate transport via diffusion (extracellular to periplasm)
   Ethanesulfonate [extracellular space] <-> Ethanesulfonate [periplasm]
   Genes: k141_114_60 or k141_149_22 or k141_15_21 or k141_47_41 or k141_88_2
   MetaNetX MNXR97978

101. Ethanol transport via diffusion (extracellular to periplasm)
   Ethanol [extracellular space] <-> Ethanol [periplasm]
   Genes: k141_114_60 or k141_149_22 or k141_15_21 or k141_47_41 or k141_88_2
   Rhea 35267, 35268; MetaNetX MNXR97980

102. Fructose 6-phosphate transport via diffusion (extracellular to periplasm)
   D-Fructose 6-phosphate [extracellular space] <-> D-Fructose 6-phosphate [periplasm]
   Genes: k141_114_60 or k141_149_22 or k141_15_21 or k141_47_41 or k141_88_2
   MetaNetX MNXR99076

103. Formaldehyde transport via diffusion (extracellular to periplasm)
   Formaldehyde [extracellular space] <-> Formaldehyde [periplasm]
   Genes: k141_114_60 or k141_149_22 or k141_15_21 or k141_47_41 or k141_88_2
   MetaNetX MNXR99238

104. Iron (II) transport via diffusion (extracellular to periplasm)
   Fe2+ [extracellular space] <-> Fe2+ [periplasm]
   Genes: k141_114_60 or k141_149_22 or k141_15_21 or k141_45_71 or k141_47_41 or k141_88_2
   Rhea 28486, 28487; MetaNetX MNXR99505

105. Iron (III) transport via diffusion (extracellular to periplasm)
   Iron (Fe3+) [extracellular space] <-> Iron (Fe3+) [periplasm]
   Genes: k141_114_60 or k141_149_22 or k141_15_21 or k141_47_41 or k141_88_2
   Rhea 34971, 34972; MetaNetX MNXR99522

106. Formamide transport via diffusion extracellular to periplasm
   Formamide [extracellular space] <-> Formamide [periplasm]
   Genes: k141_114_60 or k141_149_22 or k141_15_21 or k141_47_41
   MetaNetX MNXR99611

107. Formate transport via diffusion (extracellular to periplasm)
   Formate [extracellular space] <-> Formate [periplasm]
   Genes: k141_114_60 or k141_149_22 or k141_15_21 or k141_47_41 or k141_88_2
   Rhea 29679, 29680; MetaNetX MNXR99620

108. Fructoselysine transporter via diffusion (extracellular)
   Fructoselysine [extracellular space] <-> Fructoselysine [periplasm]
   Genes: k141_114_60 or k141_149_22 or k141_15_21 or k141_47_41 or k141_88_2
   Rhea 28454, 28455; MetaNetX MNXR99657

109. D-fructuronate transport via diffusion (extracellular)
   D-Fructuronate [extracellular space] <-> D-Fructuronate [periplasm]
   Genes: k141_114_60 or k141_149_22 or k141_15_21 or k141_47_41 or k141_88_2
   MetaNetX MNXR99659

110. D-fructose transport via diffusion (extracellular to periplasm)
   D-Fructose [extracellular space] <-> D-Fructose [periplasm]
   Genes: k141_114_60 or k141_149_22 or k141_15_21 or k141_47_41 or k141_88_2
   MetaNetX MNXR99663

111. L-fucose transport via diffusion (extracellular to periplasm)
   L-Fucose [extracellular space] <-> L-Fucose [periplasm]
   Genes: k141_114_60 or k141_149_22 or k141_15_21 or k141_47_41 or k141_88_2
   MetaNetX MNXR99704

112. Fumarate transport via diffusion (extracellular to periplasm)
   Fumarate [extracellular space] <-> Fumarate [periplasm]
   Genes: k141_114_60 or k141_149_22 or k141_15_21 or k141_47_41 or k141_88_2
   MetaNetX MNXR99715

113. Fusidic acid transport via diffusion (extracellular to periplasm)
   Fusidic acid [extracellular space] <-> Fusidic acid [periplasm]
   Genes: k141_114_60 or k141_149_22 or k141_15_21 or k141_47_41
   Rhea 35103, 35104; MetaNetX MNXR99717

114. D-glucose 1-phosphate transport via diffusion
   D-Glucose 1-phosphate [extracellular space] <-> D-Glucose 1-phosphate [periplasm]
   Genes: k141_114_60 or k141_149_22 or k141_15_21 or k141_47_41 or k141_88_2
   MetaNetX MNXR99849

115. Glycero-3-phosphocholine transport via diffusion (extracellular to periplasm)
   Sn-Glycero-3-phosphocholine [extracellular space] <-> Sn-Glycero-3-phosphocholine [periplasm]
   Genes: k141_114_60 or k141_149_22 or k141_15_21 or k141_47_41 or k141_88_2
   Rhea 32911, 32912; MetaNetX MNXR99874

116. Glycero-3-phosphoethanolamine transport via diffusion (extracellular to periplasm)
   Sn-Glycero-3-phosphoethanolamine [extracellular space] <-> Sn-Glycero-3-phosphoethanolamine [periplasm]
   Genes: k141_114_60 or k141_149_22 or k141_15_21 or k141_47_41 or k141_88_2
   MetaNetX MNXR99884

117. Glycerophoglycerol transport via diffusion (extracellular to periplasm)
   Glycerophosphoglycerol [extracellular space] <-> Glycerophosphoglycerol [periplasm]
   Genes: k141_114_60 or k141_149_22 or k141_15_21 or k141_47_41 or k141_88_2
   MetaNetX MNXR99886

118. Glycero-3-phospho-1-inositol transport via diffusion (extracellular to periplasm)
   Sn-Glycero-3-phospho-1-inositol [extracellular space] <-> Sn-Glycero-3-phospho-1-inositol [periplasm]
   Genes: k141_114_60 or k141_149_22 or k141_15_21 or k141_47_41 or k141_88_2
   Rhea 32915, 32916; MetaNetX MNXR99888

119. Glycerophosphserine transport via diffusion (extracellular to periplasm)
   Glycerophosphoserine [extracellular space] <-> Glycerophosphoserine [periplasm]
   Genes: k141_114_60 or k141_149_22 or k141_15_21 or k141_47_41 or k141_88_2
   MetaNetX MNXR99893

120. Glucose 6-phosphate transport via diffusion (extracellular to periplasm)
   D-Glucose 6-phosphate [extracellular space] <-> D-Glucose 6-phosphate [periplasm]
   Genes: k141_114_60 or k141_149_22 or k141_15_21 or k141_47_41 or k141_88_2
   MetaNetX MNXR99915

121. D-galactose 1-phosphate transport via diffusion (extracellular to periplasm)
   Alpha-D-Galactose 1-phosphate [extracellular space] <-> Alpha-D-Galactose 1-phosphate [periplasm]
   Genes: k141_114_60 or k141_149_22 or k141_15_21 or k141_47_41 or k141_88_2
   MetaNetX MNXR99923

122. D Galactosamine transport transport via diffusion extracellular to periplasm
   D Galactosamine C6H13NO5 [extracellular space] <-> D Galactosamine C6H13NO5 [periplasm]
   Genes: k141_114_60 or k141_149_22 or k141_15_21 or k141_47_41
   MetaNetX MNXR99933

123. Beta D-galactose transport via diffusion (extracellular to periplasm)
   Beta D-Galactose [extracellular space] <-> Beta D-Galactose [periplasm]
   Genes: k141_114_60 or k141_149_22 or k141_15_21 or k141_47_41 or k141_88_2
   MetaNetX MNXR99953

124. L-galactonate transport via diffusion (extracellular to periplasm)
   L-Galactonate [extracellular space] <-> L-Galactonate [periplasm]
   Genes: k141_114_60 or k141_149_22 or k141_15_21 or k141_47_41 or k141_88_2
   MetaNetX MNXR99959

125. D-galactonate transport via diffusion (extracellular to periplasm)
   D-Galactonate [extracellular space] <-> D-Galactonate [periplasm]
   Genes: k141_114_60 or k141_149_22 or k141_15_21 or k141_47_41 or k141_88_2
   MetaNetX MNXR99961

126. D-galactarte transport via diffusion (extracellular to periplasm)
   D-Galactarate [extracellular space] <-> D-Galactarate [periplasm]
   Genes: k141_114_60 or k141_149_22 or k141_15_21 or k141_47_41 or k141_88_2
   Rhea 28478, 28479; MetaNetX MNXR99963

127. Galactitol transport via diffusion (extracellular to periplasm)
   Galactitol [extracellular space] <-> Galactitol [periplasm]
   Genes: k141_114_60 or k141_149_22 or k141_15_21 or k141_47_41 or k141_88_2
   Rhea 33143, 33144; MetaNetX MNXR100019

128. D-galacturonate transport via diffusion (extracellular to periplasm)
   D-Galacturonate [extracellular space] <-> D-Galacturonate [periplasm]
   Genes: k141_114_60 or k141_149_22 or k141_15_21 or k141_47_41 or k141_88_2
   MetaNetX MNXR100021

129. D-galactose transport via diffusion (extracellular to periplasm)
   D-Galactose [extracellular space] <-> D-Galactose [periplasm]
   Genes: k141_114_60 or k141_149_22 or k141_15_21 or k141_47_41 or k141_88_2
   Rhea 34915, 34916; MetaNetX MNXR100025

130. D-glucosamine 6-phosphate transport via diffusion (extracellular to periplasm)
   D-Glucosamine 6-phosphate [extracellular space] <-> D-Glucosamine 6-phosphate [periplasm]
   Genes: k141_114_60 or k141_149_22 or k141_15_21 or k141_47_41 or k141_88_2
   MetaNetX MNXR100031

131. D-glucosamine transport via diffusion (extracellular to periplasm)
   D-Glucosamine [extracellular space] <-> D-Glucosamine [periplasm]
   Genes: k141_114_60 or k141_149_22 or k141_15_21 or k141_47_41 or k141_88_2
   MetaNetX MNXR100035

132. Gamma-butyrobetaine transport via diffusion (extracellular to periplasm)
   Gamma-butyrobetaine [extracellular space] <-> Gamma-butyrobetaine [periplasm]
   Genes: k141_114_60 or k141_149_22 or k141_15_21 or k141_47_41
   Rhea 32835, 32836; MetaNetX MNXR100053

133. GDP transport via diffusion (extracellular to periplasm)
   GDP [extracellular space] <-> GDP [periplasm]
   Genes: k141_114_60 or k141_149_22 or k141_15_21 or k141_47_41 or k141_88_2
   MetaNetX MNXR100096

134. D-gluconate transport via diffusion (extracellular to periplasm)
   D-Gluconate [extracellular space] <-> D-Gluconate [periplasm]
   Genes: k141_114_60 or k141_149_22 or k141_15_21 or k141_47_41 or k141_88_2
   MetaNetX MNXR100210

135. D-glucarate transport via diffusion (extracellular to periplasm)
   D-Glucarate [extracellular space] <-> D-Glucarate [periplasm]
   Genes: k141_114_60 or k141_149_22 or k141_15_21 or k141_47_41 or k141_88_2
   Rhea 28474, 28475; MetaNetX MNXR100222

136. D-glucuronate 1-phosphate transport via diffusion (extracellular to periplasm)
   D-Glucuronate 1-phosphate [extracellular space] <-> D-Glucuronate 1-phosphate [periplasm]
   Genes: k141_114_60 or k141_149_22 or k141_15_21 or k141_47_41 or k141_88_2
   MetaNetX MNXR100231

137. D-glucuronat transport via diffusion (extracellular to periplasm)
   D-Glucuronate [extracellular space] <-> D-Glucuronate [periplasm]
   Genes: k141_114_60 or k141_149_22 or k141_15_21 or k141_47_41 or k141_88_2
   MetaNetX MNXR100235

138. Glucose transport via diffusion (extracellular to periplasm)
   D-Glucose [extracellular space] <-> D-Glucose [periplasm]
   Genes: k141_114_60 or k141_149_22 or k141_15_21 or k141_47_41
   MetaNetX MNXR100188

139. L-glutamine transport via diffusion (extracellular to periplasm)
   L-Glutamine [extracellular space] <-> L-Glutamine [periplasm]
   Genes: k141_114_60 or k141_149_22 or k141_15_21 or k141_47_41 or k141_88_2
   MetaNetX MNXR100259

140. L-glutamate transport via diffusion (extracellular to periplasm)
   L-Glutamate [extracellular space] <-> L-Glutamate [periplasm]
   Genes: k141_114_60 or k141_149_22 or k141_15_21 or k141_47_41 or k141_88_2
   MetaNetX MNXR100301

141. Glyceraldehyde transport via diffusion (extracellular to periplasm)
   D-Glyceraldehyde [extracellular space] <-> D-Glyceraldehyde [periplasm]
   Genes: k141_114_60 or k141_149_22 or k141_15_21 or k141_47_41 or k141_88_2
   MetaNetX MNXR100311